SRR9274623.asm1 (Gibbons-Lab/2021_microbiome_course_data): Amino Acid Metabolism
Organism: an organism or community that the file does not name
41 reactions and 24 genes.
The model file names no subsystems; reactions are grouped by the subsystem or pathway that their identifiers have in BiGG, VMH, KEGG or MetaCyc, so a group may be only a fragment of its pathway.

1. 2-Acetolactate methylmutase
   (S)-2-Acetolactate → 2-Oxo-3-hydroxyisovalerate  (cytosol)
   Genes: k141_30_94

2. (R)-2,3-Dihydroxy-3-methylbutanoate:NADP+ oxidoreductase
   (R)-2,3-Dihydroxy-3-methylbutanoate + NADP+ ⇌ 2-Oxo-3-hydroxyisovalerate + H+ + NADPH  (cytosol)
   Genes: k141_30_94

3. 2 methylbutanal dehydrogenase acid forming
   2 methylbutyraldehyde + H2O + NAD+ ⇌ 2 methyl butanoic acid + 2 H+ + NADH  (cytosol)

4. Acetolactate synthase, EC 2.2.1.6
   (S)-2-Acetolactate + Thiamine diphosphate ⇌ Hydroxy ethyl Thiamin diphosphate + Pyruvate  (cytosol)
   Genes: k141_5_78

5. O3-Acetyl-L-serine acetate-lyase (adding hydrogen sulfide)
   O-Acetyl-L-serine + Reduced thioredoxin + Thiosulfate → Acetate + L-Cysteine + Sulfite + Oxidized thioredoxin + H+  (cytosol)
   Genes: k141_14_189

6. Aspartate transaminase
   2-Oxoglutarate + L-Cysteine → L-Glutamate + Mercaptopyruvate  (cytosol)
   Genes: k141_5_54

7. Aminopeptidase
   Ala L glu L + H2O ⇌ L-Alanine + L-Glutamate  (cytosol)
   Genes: k141_25_23

8. L-alanine dehydrogenase, EC 1.4.1.1
   L-Alanine + H2O + NAD+ → H+ + NADH + Ammonium + Pyruvate  (cytosol)
   Genes: k141_13_128

9. Aminopeptidase
   Ala L asp L + H2O ⇌ L-Alanine + L-Aspartate  (cytosol)
   Genes: k141_25_23

10. Aminopeptidase
   H2O + H+ + Met L ala L C8H16N2O3S ⇌ L-Alanine + L-Methionine  (cytosol)
   Genes: k141_25_23

11. Aminopeptidase
   Gly asp L + H2O ⇌ L-Aspartate + Glycine  (cytosol)
   Genes: k141_25_23

12. Argininosuccinate synthase, reversible
   L-Aspartate + ATP + L-Citrulline → AMP + N(omega)-(L-Arginino)succinate + Diphosphate + H+  (cytosol)
   Genes: k141_33_86

13. Aminopeptidase
   Gly asn L + H2O ⇌ L-Asparagine + Glycine  (cytosol)
   Genes: k141_25_23

14. Aminopeptidase
   Gly glu L + H2O ⇌ L-Glutamate + Glycine  (cytosol)
   Genes: k141_25_23

15. Ornithine transacetylase, EC 2.3.1.35
   N2-Acetyl-L-ornithine + L-Glutamate ⇌ N-Acetyl-L-glutamate + Ornithine  (cytosol)
   Genes: k141_33_81

16. Ornithine carbamoyltransferase
   Carbamoyl phosphate + Ornithine ⇌ L-Citrulline + H+ + Phosphate  (cytosol)
   Genes: k141_33_84

17. Aminopeptidase
   Gly pro L C7H12N2O3 + H2O → Glycine + H+ + L-Proline  (cytosol)
   Genes: k141_25_23

18. Aminopeptidase
   H2O + Proline-histidine-glutamine tripeptide → L-Glutamate + L-Histidine + L-Proline  (cytosol)
   Genes: k141_25_23

19. Aminopeptidase
   H2O + Serine-glutamine-glycine tripeptide → L-Glutamate + Glycine + L-Serine  (cytosol)
   Genes: k141_25_23

20. Carbamoyl-phosphate synthase (glutamine-hydrolysing)
   2 ATP + L-Glutamine + H2O + Bicarbonate → 2 ADP + Carbamoyl phosphate + L-Glutamate + 2 H+ + Phosphate  (cytosol)
   Genes: k141_14_139 and k141_14_140

21. Chorismate synthase
   5-O-(1-Carboxyvinyl)-3-phosphoshikimate → Chorismate + Phosphate  (cytosol)
   Genes: k141_13_107

22. Cystathionine gamma-lyase
   O-Acetyl-L-serine + L-Homocysteine → Acetate + L-Cystathionine + H+  (cytosol)
   Genes: k141_14_188

23. 3-dehydroquinate synthase
   2-Dehydro-3-deoxy-D-arabino-heptonate 7-phosphate → 3-Dehydroquinate + Phosphate  (cytosol)
   Genes: k141_13_108

24. Homoserine kinase
   ATP + L-Homoserine → ADP + O-Phospho-L-homoserine + H+  (cytosol)
   Genes: k141_11_27

25. 3-isopropylmalate dehydrogenase
   3-Carboxy-2-hydroxy-4-methylpentanoate + NAD+ → (2S)-2-isopropyl-3-oxosuccinate + H+ + NADH  (cytosol)
   Genes: k141_15_34

26. (2S)-2-isopropyl-3-oxosuccinate decarboxylation (spontaneous)
   (2S)-2-isopropyl-3-oxosuccinate + H+ → 4-Methyl-2-oxopentanoate + CO2  (cytosol)

27. L-Histidinol NAD oxidoreductase
   L-Histidinol + NAD+ → H+ + L-Histidinal + NADH  (cytosol)
   Genes: k141_23_88

28. L-Histidinal NAD oxidoreductase
   H2O + L-Histidinal + NAD+ → 2 H+ + L-Histidine + NADH  (cytosol)
   Genes: k141_23_88

29. 5-methyltetrahydropteroyltriglutamate methyltransferase
   S-Adenosyl-L-homocysteine + H+ + 5 Methyltetrahydropteroyltri L glutamate C25H36N8O12 ⇌ S-Adenosyl-L-methionine + Tetrahydropteroyltri L glutamate C24H34N8O12  (cytosol)
   Genes: k141_13_162

30. Pyridoxal-5-phosphate synthase
   Glyceraldehyde 3-phosphate + L-Glutamine + Alpha-D-Ribose 5-phosphate → L-Glutamate + 3 H2O + H+ + Phosphate + Pyridoxal 5'-phosphate  (cytosol)
   Genes: k141_11_18 and k141_11_19

31. Pyridoxal-5-phosphate synthase
   Glyceraldehyde 3-phosphate + L-Glutamine + D-Ribulose 5-phosphate → L-Glutamate + 3 H2O + H+ + Phosphate + Pyridoxal 5'-phosphate  (cytosol)
   Genes: k141_11_18 and k141_11_19

32. Phosphoribosyl-ATP pyrophosphatase
   H2O + 1-(5-Phosphoribosyl)-ATP → Diphosphate + 1-(5-Phosphoribosyl)-AMP + H+  (cytosol)
   Genes: k141_13_193

33. 2 oxobutanoyl coa phosphotransacetylation
   2-Methylbutanoyl-CoA + Phosphate → 2 methylbutanoyl p + CoA  (cytosol)
   Genes: k141_13_90

34. 2 methylbutanoyl p acyl kinase
   2 methylbutanoyl p + ADP → 2 methyl butanoic acid + ATP  (cytosol)
   Genes: k141_13_91

35. Isovaleryl coa phosphotransacetylation
   Isovaleryl-CoA + Phosphate → CoA + Isovaleryl phosphate  (cytosol)
   Genes: k141_13_90

36. Isovaleryl p acyl kinase
   ADP + Isovaleryl phosphate → 3 methylbutanoic acid + ATP  (cytosol)
   Genes: k141_13_91

37. Isobutyryl phosphotransacetylase
   Isobutyryl-CoA + Phosphate → CoA + Isobutyryl phosphate  (cytosol)
   Genes: k141_13_90

38. Isobutyryl p acyl kinase
   ADP + Isobutyryl phosphate → 2 methylpropanoic acid + ATP  (cytosol)
   Genes: k141_13_91

39. 2 methylpropanoic acid transport H symport
   2 methylpropanoic acid [cytosol] + H+ [cytosol] ⇌ 2 methylpropanoic acid [extracellular space] + H+ [extracellular space]

40. Phospho-threonine phosphatase
   H2O + L-Threonine O-3-phosphate ⇌ Phosphate + L-Threonine  (cytosol)
   Genes: k141_30_51

41. Phenylpyruvate oxidation chemical
   O2 + Phenylpyruvate → Benzaldehyde + H+ + Oxalate  (cytosol)